AGORA2 Escherichia coli 5412: Starch and sucrose metabolism
Organism: Escherichia coli 5412
27 reactions and 30 genes.

reaction | equation | compartment | EC | gene rule | PMID
1,4-beta-D-Glucan glucohydrolase | cellobiose + Water -> 2 D-glucose | cytosol | 3.2.1.21 | WP_000871478.1 | -
beta-glucosidase (methyl-alpha-D-glucoside) | Water + alpha-Methyl-D-glucoside <-> D-glucose + methanol | cytosol | 3.2.1.21 | WP_000871478.1 | -
beta-glucosidase | Water + beta-Methylglucoside <-> D-glucose + methanol | cytosol | 3.2.1.21 | WP_000871478.1 | -
Maltose phosphorylase | Maltose + hydrogenphosphate <-> beta D-Glucose 1-phosphate + D-glucose | cytosol | 2.4.1.8 | EC5412_RS16175 and EC5412_RS16175 | -
alpha,alpha-Trehalose:orthophosphate beta-D-glucosyltransferase | hydrogenphosphate + Trehalose <-> beta D-Glucose 1-phosphate + D-glucose | cytosol | 2.4.1.64 | EC5412_RS16175 and EC5412_RS16175 | -
Sucrose:sucrose 1F-beta-D-fructosyltransferase | 2 Sucrose <-> 1F-beta-D-Fructosylsucrose + D-glucose | cytosol | - | WP_001301736.1 or EC5412_RS19635 | -
beta-glucoside kinase, cellobiose kinase | ATP + cellobiose -> 6-Phospho-beta-D-glucosyl-(1,4)-D-glucose + ADP + proton | cytosol | - | WP_001116569.1 or EC5412_RS18330 | -
glycogen synthase (ADPGlc) | ADP alpha-D-glucoside(2-) -> ADP + Glycogen + proton | cytosol | 2.4.1.21 | EC5412_RS05465 | -
glycogen phosphorylase | Glycogen + hydrogenphosphate -> D-Glucose 1-phosphate | cytosol | - | EC5412_RS05535 or (EC5412_RS05470 or WP_000081903.1 or WP_000993447.1) | -
3 phospho D glyceroyl phosphate alpha D glucose 1 phosphate 6 phosphotransferase | 3-Phospho-D-glyceroyl phosphate + D-Glucose 1-phosphate -> 3-Phospho-D-glycerate + Alpha-D-Glucose 1,6-bisphosphate | cytosol | - | EC5412_RS02765 | -
D Glucose 1 phosphate D glucose 1 phosphate 6 phosphotransferase irreversible | 2 D-Glucose 1-phosphate + proton -> Alpha-D-Glucose 1,6-bisphosphate + D-glucose | cytosol | - | WP_001301733.1 | -
Maltodextrin phosphorylase (maltopentaose) | maltopentaose + hydrogenphosphate <-> D-Glucose 1-phosphate + Maltotetraose | cytosol | 2.4.1.1 | EC5412_RS05535 | -
Maltodextrin phosphorylase (maltohexaose) | Maltohexaose + hydrogenphosphate <-> D-Glucose 1-phosphate + maltopentaose | cytosol | 2.4.1.1 | EC5412_RS05535 | -
Maltodextrin phosphorylase (maltoheptaose) | maltoheptaose + hydrogenphosphate <-> D-Glucose 1-phosphate + Maltohexaose | cytosol | 2.4.1.1 | EC5412_RS05535 | -
Amylomaltase (maltohexaose) | Maltose + Maltohexaose -> D-glucose + maltoheptaose | cytosol | 2.4.1.25 | EC5412_RS05540 | -
Amylomaltase (maltopentaose) | Maltose + maltopentaose -> D-glucose + Maltohexaose | cytosol | 2.4.1.25 | EC5412_RS05540 | -
Amylomaltase (maltotetraose) | Maltose + Maltotetraose -> D-glucose + maltopentaose | cytosol | 2.4.1.25 | EC5412_RS05540 | -
maltose-6-phosphate hydrolase | Water + Maltose 6-phosphate -> D-Glucose 6-phosphate + D-glucose | cytosol | 3.2.1.122 | EC5412_RS03850 | -
alpha,alpha-trehalose-phosphate synthase (UDP-forming) | D-Glucose 6-phosphate + UDPglucose -> proton + alpha,alpha-Trehalose 6-phosphate + UDP | cytosol | 2.4.1.15 | EC5412_RS13290 | -
trehalose-6-phosphate hydrolase | Water + alpha,alpha-Trehalose 6-phosphate -> D-Glucose 6-phosphate + D-glucose | cytosol | 3.2.1.93 | EC5412_RS00985 | -
trehalose-phosphatase | Water + alpha,alpha-Trehalose 6-phosphate -> hydrogenphosphate + Trehalose | cytosol | 3.1.3.12 | EC5412_RS13285 | -
maltose trehalose isomerase | Trehalose <-> Maltose | cytosol | 5.4.99.16 | EC5412_RS07820 or WP_000064228.1 | -
Amylomaltase (maltotriose) | Maltose + maltotriose -> D-glucose + Maltotetraose | cytosol | 2.4.1.25 | EC5412_RS05540 | -
Alpha-Glucosidase | Water + Maltose -> 2 D-glucose | cytosol | 3.2.1.20 | (WP_000380861.1 or WP_000695518.1) or EC5412_RS22725 | -
maltose O-acetyltransferase | Acetyl-CoA + Maltose <-> Acetyl-maltose + Coenzyme A | cytosol | 2.3.1.79 | WP_000102553.1 or EC5412_RS22425 | -
Alpha, Alpha-Trehalase | Water + Trehalose -> 2 D-glucose | cytosol | 3.2.1.28 | WP_000934216.1 or EC5412_RS04855 or (EC5412_RS14825 or WP_000945943.1) | -
UDPglucose Pyrophosphohydrolase | Water + UDPglucose -> D-Glucose 1-phosphate + 2 proton + UMP | cytosol | 3.6.1.45, 3.6.1.8, 3.6.1.9 | EC5412_RS22320 | -